AGORA2 Escherichia coli 2730450: Transport, periplasmatic (part 2 of 5)
Organism: Escherichia coli 2730450
1157 reactions.

216. N-(4-Hydroxyphenyl)Propanamide Glucuronide (AM5 Glucuronide) diffusion extracellular to periplasm
   N-(4-Hydroxyphenyl)Propanamide Glucuronide (AM5 Glucuronide) [extracellular space] <-> N-(4-Hydroxyphenyl)Propanamide Glucuronide (AM5 Glucuronide) [periplasm]

217. Glucuronate transport in via proton symport N-(4-Hydroxyphenyl)Propanamide Glucuronide (AM5 Glucuronide), periplasmatic
   N-(4-Hydroxyphenyl)Propanamide Glucuronide (AM5 Glucuronide) [periplasm] + H+ [periplasm] -> N-(4-Hydroxyphenyl)Propanamide Glucuronide (AM5 Glucuronide) [cytosol] + H+ [cytosol]

218. beta-glucuronidase reaction product export N-(4-Hydroxyphenyl)Propanamide (AM5), periplasmatic
   N-(4-Hydroxyphenyl)Propanamide (AM5) [cytosol] -> N-(4-Hydroxyphenyl)Propanamide (AM5) [periplasm]

219. N-(4-Hydroxyphenyl)Propanamide (AM5) diffusion extracellular to periplasm
   N-(4-Hydroxyphenyl)Propanamide (AM5) [extracellular space] <-> N-(4-Hydroxyphenyl)Propanamide (AM5) [periplasm]

220. Desmethylnoralfentanil Glucuronide (AM6 Glucuronide) diffusion extracellular to periplasm
   Desmethylnoralfentanil Glucuronide (AM6 Glucuronide) [extracellular space] <-> Desmethylnoralfentanil Glucuronide (AM6 Glucuronide) [periplasm]

221. Glucuronate transport in via proton symport Desmethylnoralfentanil Glucuronide (AM6 Glucuronide), periplasmatic
   Desmethylnoralfentanil Glucuronide (AM6 Glucuronide) [periplasm] + H+ [periplasm] -> Desmethylnoralfentanil Glucuronide (AM6 Glucuronide) [cytosol] + H+ [cytosol]

222. beta-glucuronidase reaction product export Desmethylnoralfentanil (AM6), periplasmatic
   Desmethylnoralfentanil (AM6) [cytosol] -> Desmethylnoralfentanil (AM6) [periplasm]

223. Desmethylnoralfentanil (AM6) diffusion extracellular to periplasm
   Desmethylnoralfentanil (AM6) [extracellular space] <-> Desmethylnoralfentanil (AM6) [periplasm]

224. Carboxylamiodarone Glucuronide (M19) diffusion extracellular to periplasm
   Carboxylamiodarone Glucuronide (M19) [extracellular space] <-> Carboxylamiodarone Glucuronide (M19) [periplasm]

225. Glucuronate transport in via proton symport Carboxylamiodarone Glucuronide (M19), periplasmatic
   Carboxylamiodarone Glucuronide (M19) [periplasm] + H+ [periplasm] -> Carboxylamiodarone Glucuronide (M19) [cytosol] + H+ [cytosol]

226. beta-glucuronidase reaction product export Carboxylamiodarone (M12), periplasmatic
   Carboxylamiodarone (M12) [cytosol] -> Carboxylamiodarone (M12) [periplasm]

227. Carboxylamiodarone (M12) diffusion extracellular to periplasm
   Carboxylamiodarone (M12) [extracellular space] <-> Carboxylamiodarone (M12) [periplasm]

228. Amiodarone Glucuronide (M16) diffusion extracellular to periplasm
   Amiodarone Glucuronide (M16) [extracellular space] <-> Amiodarone Glucuronide (M16) [periplasm]

229. Glucuronate transport in via proton symport Amiodarone Glucuronide (M16), periplasmatic
   Amiodarone Glucuronide (M16) [periplasm] + H+ [periplasm] -> Amiodarone Glucuronide (M16) [cytosol] + H+ [cytosol]

230. beta-glucuronidase reaction product export Amiodarone, periplasmatic
   Amiodarone [cytosol] -> Amiodarone [periplasm]

231. Amiodarone diffusion extracellular to periplasm
   Amiodarone [extracellular space] <-> Amiodarone [periplasm]

232. Amantadine M6 Glucuronide diffusion extracellular to periplasm
   Amantadine M6 Glucuronide [extracellular space] <-> Amantadine M6 Glucuronide [periplasm]

233. Glucuronate transport in via proton symport Amantadine M6 Glucuronide, periplasmatic
   Amantadine M6 Glucuronide [periplasm] + H+ [periplasm] -> Amantadine M6 Glucuronide [cytosol] + H+ [cytosol]

234. beta-glucuronidase reaction product export Oxidation Product Of M3 M6, periplasmatic
   Oxidation Product Of M3 M6 [cytosol] -> Oxidation Product Of M3 M6 [periplasm]

235. Oxidation Product Of M3 M6 diffusion extracellular to periplasm
   Oxidation Product Of M3 M6 [extracellular space] <-> Oxidation Product Of M3 M6 [periplasm]

236. 4-Aminobenzoylglycine Glucuronide diffusion extracellular to periplasm
   4-Aminobenzoylglycine Glucuronide [extracellular space] <-> 4-Aminobenzoylglycine Glucuronide [periplasm]

237. Glucuronate transport in via proton symport 4-Aminobenzoylglycine Glucuronide, periplasmatic
   4-Aminobenzoylglycine Glucuronide [periplasm] + H+ [periplasm] -> 4-Aminobenzoylglycine Glucuronide [cytosol] + H+ [cytosol]

238. beta-glucuronidase reaction product export 4-Aminobenzoylglycine, periplasmatic
   4-Aminobenzoylglycine [cytosol] -> 4-Aminobenzoylglycine [periplasm]

239. 4-Aminobenzoylglycine diffusion extracellular to periplasm
   4-Aminobenzoylglycine [extracellular space] <-> 4-Aminobenzoylglycine [periplasm]

240. 7-Amino Nitrozepam diffusion extracellular to periplasm
   7-Amino Nitrozepam [extracellular space] <-> 7-Amino Nitrozepam [periplasm]

241. L-arabinose diffusion extracellular to periplasm
   L-arabinose [extracellular space] <-> L-arabinose [periplasm]

242. L-arabinose transport via ABC system, periplasmatic, EC 3.6.3.17
   L-arabinose [periplasm] + ATP [cytosol] + H2O [cytosol] -> ADP [cytosol] + L-arabinose [cytosol] + H+ [cytosol] + phosphate [cytosol]

243. Arbutin diffusion extracellular to periplasm
   Arbutin [extracellular space] <-> Arbutin [periplasm]

244. arbutin transport via PEP:Pyr PTS, periplasmatic
   Arbutin [periplasm] + Phosphoenolpyruvate [cytosol] -> Arbutin 6-phosphate [cytosol] + Pyruvate [cytosol]

245. L-arginine diffusion extracellular to periplasm
   L-arginine [extracellular space] <-> L-arginine [periplasm]

246. Y+Lat2 Utilized Transport, periplasmatic
   L-arginine [periplasm] + Ornithine [cytosol] <-> L-arginine [cytosol] + Ornithine [periplasm]

247. ornithine transport via ABC system, periplasmatic, EC 3.6.3.21
   ATP [cytosol] + H2O [cytosol] + Ornithine [periplasm] -> ADP [cytosol] + H+ [cytosol] + Ornithine [cytosol] + phosphate [cytosol]

248. putrescine/ornithine antiporter, periplasmatic
   Ornithine [cytosol] + Putrescine [periplasm] <-> Ornithine [periplasm] + Putrescine [cytosol]

249. Ornithine diffusion extracellular to periplasm
   Ornithine [extracellular space] <-> Ornithine [periplasm]

250. putrescine excretion (cytosol to extracellular), periplasmatic
   Putrescine [cytosol] -> Putrescine [periplasm]

251. Putrescine-ABC transport, periplasmatic, EC 3.6.3.31
   ATP [cytosol] + H2O [cytosol] + Putrescine [periplasm] -> ADP [cytosol] + H+ [cytosol] + phosphate [cytosol] + Putrescine [cytosol]

252. putrescine transport in via proton symport, periplasmatic
   H+ [periplasm] + Putrescine [periplasm] -> H+ [cytosol] + Putrescine [cytosol]

253. Putrescine diffusion extracellular to periplasm
   Putrescine [extracellular space] <-> Putrescine [periplasm]

254. L-asparagine diffusion extracellular to periplasm
   L-asparagine [extracellular space] <-> L-asparagine [periplasm]

255. L-asparagine reversible transport via proton symport, periplasmatic
   L-asparagine [periplasm] + H+ [periplasm] <-> L-asparagine [cytosol] + H+ [cytosol]

256. arsenite diffusion extracellular to periplasm
   arsenite [extracellular space] <-> arsenite [periplasm]

257. arsenite transport via diffusion, periplasmatic
   arsenite [periplasm] <-> arsenite [cytosol]

258. arsenate diffusion extracellular to periplasm
   arsenate [extracellular space] <-> arsenate [periplasm]

259. Arsenate transport via permease, periplasmatic
   arsenate [periplasm] <-> arsenate [cytosol]

260. L-aspartate diffusion extracellular to periplasm
   L-aspartate [extracellular space] <-> L-aspartate [periplasm]

261. L-aspartate transport via ABC system, periplasmatic, EC 3.6.3.21
   L-aspartate [periplasm] + ATP [cytosol] + H2O [cytosol] -> ADP [cytosol] + L-aspartate [cytosol] + H+ [cytosol] + phosphate [cytosol]

262. Aspartate transport via proton symport (2 H) irreversible, periplasmatic
   L-aspartate [periplasm] + 2 H+ [periplasm] -> L-aspartate [cytosol] + 2 H+ [cytosol]

263. L-asparate transport via proton symport (3 H), periplasmatic
   L-aspartate [periplasm] + 3 H+ [periplasm] -> L-aspartate [cytosol] + 3 H+ [cytosol]

264. beta-glucuronidase reaction product export atorvastatin-acid, periplasmatic
   atorvastatin-acid [cytosol] -> atorvastatin-acid [periplasm]

265. atorvastatin-acid diffusion extracellular to periplasm
   atorvastatin-acid [extracellular space] <-> atorvastatin-acid [periplasm]

266. atorvastatin-acyl-glucuronide / G2 diffusion extracellular to periplasm
   atorvastatin-acyl-glucuronide / G2 [extracellular space] <-> atorvastatin-acyl-glucuronide / G2 [periplasm]

267. Glucuronate transport in via proton symport atorvastatin-acyl-glucuronide / G2, periplasmatic
   atorvastatin-acyl-glucuronide / G2 [periplasm] + H+ [periplasm] -> atorvastatin-acyl-glucuronide / G2 [cytosol] + H+ [cytosol]

268. atorvastatin-ether-glucuronide -G1 diffusion extracellular to periplasm
   atorvastatin-ether-glucuronide -G1 [extracellular space] <-> atorvastatin-ether-glucuronide -G1 [periplasm]

269. Glucuronate transport in via proton symport atorvastatin-ether-glucuronide -G1, periplasmatic
   atorvastatin-ether-glucuronide -G1 [periplasm] + H+ [periplasm] -> atorvastatin-ether-glucuronide -G1 [cytosol] + H+ [cytosol]

270. atorvastatin-lactone-ether-glucuronide / G3 diffusion extracellular to periplasm
   atorvastatin-lactone-ether-glucuronide / G3 [extracellular space] <-> atorvastatin-lactone-ether-glucuronide / G3 [periplasm]

271. Glucuronate transport in via proton symport atorvastatin-lactone-ether-glucuronide / G3, periplasmatic
   atorvastatin-lactone-ether-glucuronide / G3 [periplasm] + H+ [periplasm] -> atorvastatin-lactone-ether-glucuronide / G3 [cytosol] + H+ [cytosol]

272. beta-glucuronidase reaction product export atorvastatin-lactone, periplasmatic
   atorvastatin-lactone [cytosol] -> atorvastatin-lactone [periplasm]

273. atorvastatin-lactone diffusion extracellular to periplasm
   atorvastatin-lactone [extracellular space] <-> atorvastatin-lactone [periplasm]

274. Bis-(P-Hydroxy-Phenyl)-Pyridyl-2-Methane Glucuronide diffusion extracellular to periplasm
   Bis-(P-Hydroxy-Phenyl)-Pyridyl-2-Methane Glucuronide [extracellular space] <-> Bis-(P-Hydroxy-Phenyl)-Pyridyl-2-Methane Glucuronide [periplasm]

275. Glucuronate transport in via proton symport Bis-(P-Hydroxy-Phenyl)-Pyridyl-2-Methane Glucuronide, periplasmatic
   Bis-(P-Hydroxy-Phenyl)-Pyridyl-2-Methane Glucuronide [periplasm] + H+ [periplasm] -> Bis-(P-Hydroxy-Phenyl)-Pyridyl-2-Methane Glucuronide [cytosol] + H+ [cytosol]

276. beta-glucuronidase reaction product export (Bis-(P-Hydroxyphenyl)-Pyridyl-2-Methane, periplasmatic
   (Bis-(P-Hydroxyphenyl)-Pyridyl-2-Methane [cytosol] -> (Bis-(P-Hydroxyphenyl)-Pyridyl-2-Methane [periplasm]

277. (Bis-(P-Hydroxyphenyl)-Pyridyl-2-Methane diffusion extracellular to periplasm
   (Bis-(P-Hydroxyphenyl)-Pyridyl-2-Methane [extracellular space] <-> (Bis-(P-Hydroxyphenyl)-Pyridyl-2-Methane [periplasm]

278. beta-glucuronidase reaction product export BILR 355, periplasmatic
   BILR 355 [cytosol] -> BILR 355 [periplasm]

279. BILR 355 diffusion extracellular to periplasm
   BILR 355 [extracellular space] <-> BILR 355 [periplasm]

280. BILR M10 diffusion extracellular to periplasm
   BILR M10 [extracellular space] <-> BILR M10 [periplasm]

281. Glucuronate transport in via proton symport BILR M10, periplasmatic
   BILR M10 [periplasm] + H+ [periplasm] -> BILR M10 [cytosol] + H+ [cytosol]

282. BILR M12 diffusion extracellular to periplasm
   BILR M12 [extracellular space] <-> BILR M12 [periplasm]

283. Glucuronate transport in via proton symport BILR M12, periplasmatic
   BILR M12 [periplasm] + H+ [periplasm] -> BILR M12 [cytosol] + H+ [cytosol]

284. beta-glucuronidase reaction product export BILR M14, periplasmatic
   BILR M14 [cytosol] -> BILR M14 [periplasm]

285. BILR M14 diffusion extracellular to periplasm
   BILR M14 [extracellular space] <-> BILR M14 [periplasm]

286. BILR M15 diffusion extracellular to periplasm
   BILR M15 [extracellular space] <-> BILR M15 [periplasm]

287. Glucuronate transport in via proton symport BILR M15, periplasmatic
   BILR M15 [periplasm] + H+ [periplasm] -> BILR M15 [cytosol] + H+ [cytosol]

288. BILR M16 diffusion extracellular to periplasm
   BILR M16 [extracellular space] <-> BILR M16 [periplasm]

289. Glucuronate transport in via proton symport BILR M16, periplasmatic
   BILR M16 [periplasm] + H+ [periplasm] -> BILR M16 [cytosol] + H+ [cytosol]

290. beta-glucuronidase reaction product export BILR M7, periplasmatic
   BILR M7 [cytosol] -> BILR M7 [periplasm]

291. BILR M7 diffusion extracellular to periplasm
   BILR M7 [extracellular space] <-> BILR M7 [periplasm]

292. Bosentan Glucuronide diffusion extracellular to periplasm
   Bosentan Glucuronide [extracellular space] <-> Bosentan Glucuronide [periplasm]

293. Glucuronate transport in via proton symport Bosentan Glucuronide, periplasmatic
   Bosentan Glucuronide [periplasm] + H+ [periplasm] -> Bosentan Glucuronide [cytosol] + H+ [cytosol]

294. beta-glucuronidase reaction product export Bosentan, periplasmatic
   Bosentan [cytosol] -> Bosentan [periplasm]

295. Bosentan diffusion extracellular to periplasm
   Bosentan [extracellular space] <-> Bosentan [periplasm]

296. Biotin diffusion extracellular to periplasm
   Biotin [extracellular space] <-> Biotin [periplasm]

297. Biotin uptake via permease (reversible), periplasmatic
   Biotin [periplasm] <-> Biotin [cytosol]

298. butanesulfonate diffusion extracellular to periplasm
   butanesulfonate [extracellular space] <-> butanesulfonate [periplasm]

299. butanesulfonate transport via ABC system, periplasmatic
   ATP [cytosol] + butanesulfonate [periplasm] + H2O [cytosol] -> ADP [cytosol] + butanesulfonate [cytosol] + H+ [cytosol] + phosphate [cytosol]

300. butyrate diffusion extracellular to periplasm
   Butyrate [extracellular space] <-> Butyrate [periplasm]

301. Butyrate Transport via Proton Symport, Reversible, periplasmatic
   Butyrate [periplasm] + H+ [periplasm] <-> Butyrate [cytosol] + H+ [cytosol]

302. Benzamide transport via proton symport, periplasm
   Benzamide [periplasm] + H+ [periplasm] <-> Benzamide [cytosol] + H+ [cytosol]

303. Benzoic Acid Glucuronide diffusion extracellular to periplasm
   Benzoic Acid Glucuronide [extracellular space] <-> Benzoic Acid Glucuronide [periplasm]

304. Glucuronate transport in via proton symport Benzoic Acid Glucuronide, periplasmatic
   Benzoic Acid Glucuronide [periplasm] + H+ [periplasm] -> Benzoic Acid Glucuronide [cytosol] + H+ [cytosol]

305. beta-glucuronidase reaction product export Benzoate, periplasmatic
   benzoate [cytosol] -> benzoate [periplasm]

306. benzoate diffusion extracellular to periplasm
   benzoate [extracellular space] <-> benzoate [periplasm]

307. chenodeoxycholate diffusion extracellular to periplasm
   chenodeoxycholate [extracellular space] <-> chenodeoxycholate [periplasm]

308. Bile acid transport, chenodeoxycholate, periplasmatic
   chenodeoxycholate [periplasm] + H+ [periplasm] <-> chenodeoxycholate [cytosol] + H+ [cytosol]

309. calcium(2+) diffusion extracellular to periplasm, EC 3.6.3.8
   calcium(2+) [extracellular space] <-> calcium(2+) [periplasm]

310. Calcium transport via proton antiport, irreversible, periplasmatic
   calcium(2+) [periplasm] + H+ [cytosol] -> calcium(2+) [cytosol] + H+ [periplasm]

311. S-carboxy ibuprofen glucuronide diffusion extracellular to periplasm
   S-carboxy ibuprofen glucuronide [extracellular space] <-> S-carboxy ibuprofen glucuronide [periplasm]

312. Glucuronate transport in via proton symport (in),S-carboxy ibuprofen glucuronide, periplasmatic
   S-carboxy ibuprofen glucuronide [periplasm] + H+ [periplasm] -> S-carboxy ibuprofen glucuronide [cytosol] + H+ [cytosol]

313. beta-glucuronidase reaction product export,S-carboxy ibuprofen, periplasmatic
   S-carboxy ibuprofen [cytosol] -> S-carboxy ibuprofen [periplasm]

314. S-carboxy ibuprofen diffusion extracellular to periplasm
   S-carboxy ibuprofen [extracellular space] <-> S-carboxy ibuprofen [periplasm]

315. Cob(I)alamin diffusion extracellular to periplasm
   Cob(I)alamin [extracellular space] <-> Cob(I)alamin [periplasm]

316. Cob(1)alamin transport via ABC system, periplasmatic, EC 3.6.3.33
   ATP [cytosol] + Cob(I)alamin [periplasm] + H2O [cytosol] -> ADP [cytosol] + Cob(I)alamin [cytosol] + H+ [cytosol] + phosphate [cytosol]

317. Cobalamin secretion, periplasmatic
   Cob(I)alamin [cytosol] -> Cob(I)alamin [periplasm]

318. Cob(II)alamin diffusion extracellular to periplasm
   Cob(II)alamin [extracellular space] <-> Cob(II)alamin [periplasm]

319. Cob(II)alamin transport via ABC system, periplasmatic
   ATP [cytosol] + Cob(II)alamin [periplasm] + H2O [cytosol] -> ADP [cytosol] + Cob(II)alamin [cytosol] + H+ [cytosol] + phosphate [cytosol]

320. Carbamazepine Glucuronide diffusion extracellular to periplasm
   Carbamazepine Glucuronide [extracellular space] <-> Carbamazepine Glucuronide [periplasm]

321. Glucuronate transport in via proton symport Carbamazepine Glucuronide, periplasmatic
   Carbamazepine Glucuronide [periplasm] + H+ [periplasm] -> Carbamazepine Glucuronide [cytosol] + H+ [cytosol]

322. beta-glucuronidase reaction product export Carbamazepine, periplasmatic
   Carbamazepine [cytosol] -> Carbamazepine [periplasm]

323. Carbamazepine diffusion extracellular to periplasm
   Carbamazepine [extracellular space] <-> Carbamazepine [periplasm]

324. cadmium transport out via ABC system, periplasmatic
   ATP [cytosol] + Cadmium [cytosol] + H2O [cytosol] -> ADP [cytosol] + Cadmium [periplasm] + H+ [cytosol] + phosphate [cytosol]

325. Cadmium diffusion extracellular to periplasm
   Cadmium [extracellular space] <-> Cadmium [periplasm]

326. CD6168 Glucuronide diffusion extracellular to periplasm
   CD6168 Glucuronide [extracellular space] <-> CD6168 Glucuronide [periplasm]

327. Glucuronate transport in via proton symport CD6168 Glucuronide, periplasmatic
   CD6168 Glucuronide [periplasm] + H+ [periplasm] -> CD6168 Glucuronide [cytosol] + H+ [cytosol]

328. beta-glucuronidase reaction product export CD6168, periplasmatic
   CD6168 [cytosol] -> CD6168 [periplasm]

329. CD6168 diffusion extracellular to periplasm
   CD6168 [extracellular space] <-> CD6168 [periplasm]

330. L-cysteinylglycine diffusion extracellular to periplasm
   L-cysteinylglycine [extracellular space] <-> L-cysteinylglycine [periplasm]

331. L-cysteinylglycine transport via ABC system, periplasmatic
   ATP [cytosol] + L-cysteinylglycine [periplasm] + H2O [cytosol] -> ADP [cytosol] + L-cysteinylglycine [cytosol] + H+ [cytosol] + phosphate [cytosol]

332. Chloramphenicol 3-Glucuronide diffusion extracellular to periplasm
   Chloramphenicol 3-Glucuronide [extracellular space] <-> Chloramphenicol 3-Glucuronide [periplasm]

333. Glucuronate transport in via proton symport Chloramphenicol 3-Glucuronide, periplasmatic
   Chloramphenicol 3-Glucuronide [periplasm] + H+ [periplasm] -> Chloramphenicol 3-Glucuronide [cytosol] + H+ [cytosol]

334. beta-glucuronidase reaction product export Chloramphenicol, periplasmatic
   Chloramphenicol [cytosol] -> Chloramphenicol [periplasm]

335. Chloramphenicol diffusion extracellular to periplasm
   Chloramphenicol [extracellular space] <-> Chloramphenicol [periplasm]

336. Cholate diffusion extracellular to periplasm
   Cholate [extracellular space] <-> Cholate [periplasm]

337. Bile acid transport, cholate, periplasmatic
   Cholate [periplasm] + H+ [periplasm] <-> Cholate [cytosol] + H+ [cytosol]

338. Choline diffusion extracellular to periplasm
   Choline [extracellular space] <-> Choline [periplasm]

339. choline transport via proton symport, reversible, periplasmatic
   Choline [periplasm] + H+ [periplasm] <-> Choline [cytosol] + H+ [cytosol]

340. Citrate diffusion extracellular to periplasm
   Citrate [extracellular space] <-> Citrate [periplasm]

341. Citrate transport via succinate antiport, periplasmatic
   Citrate [periplasm] + Succinate [cytosol] <-> Citrate [cytosol] + Succinate [periplasm]

342. succinate transport via proton symport (2 H), periplasmatic
   2 H+ [periplasm] + Succinate [periplasm] -> 2 H+ [cytosol] + Succinate [cytosol]

343. Succinate transport via diffusion, periplasmatic
   Succinate [cytosol] <-> Succinate [periplasm]

344. Succintate transport via proton symport (3 H), periplasmatic
   3 H+ [periplasm] + Succinate [periplasm] -> 3 H+ [cytosol] + Succinate [cytosol]

345. Succinate diffusion extracellular to periplasm
   Succinate [extracellular space] <-> Succinate [periplasm]

346. iron (III) dicitrate transport via ABC system, periplasmatic
   ATP [cytosol] + 2 Citrate [periplasm] + Fe3+ [periplasm] + H2O [cytosol] -> ADP [cytosol] + 2 Citrate [cytosol] + Fe3+ [cytosol] + H+ [cytosol] + phosphate [cytosol]

347. Carboxycelecoxib Glucuronide diffusion extracellular to periplasm
   Carboxycelecoxib Glucuronide [extracellular space] <-> Carboxycelecoxib Glucuronide [periplasm]

348. Glucuronate transport in via proton symport Carboxycelecoxib Glucuronide, periplasmatic
   Carboxycelecoxib Glucuronide [periplasm] + H+ [periplasm] -> Carboxycelecoxib Glucuronide [cytosol] + H+ [cytosol]

349. beta-glucuronidase reaction product export Carboxycelecoxib, periplasmatic
   Carboxycelecoxib [cytosol] -> Carboxycelecoxib [periplasm]

350. Carboxycelecoxib diffusion extracellular to periplasm
   Carboxycelecoxib [extracellular space] <-> Carboxycelecoxib [periplasm]

351. Celecoxib Glucuronide diffusion extracellular to periplasm
   Celecoxib Glucuronide [extracellular space] <-> Celecoxib Glucuronide [periplasm]

352. Glucuronate transport in via proton symport Celecoxib Glucuronide, periplasmatic
   Celecoxib Glucuronide [periplasm] + H+ [periplasm] -> Celecoxib Glucuronide [cytosol] + H+ [cytosol]

353. beta-glucuronidase reaction product export Celecoxib, periplasmatic
   Celecoxib [cytosol] -> Celecoxib [periplasm]

354. Celecoxib diffusion extracellular to periplasm
   Celecoxib [extracellular space] <-> Celecoxib [periplasm]

355. beta-glucuronidase reaction product export Clopidogrel Carboxylic Acid, periplasmatic
   Clopidogrel Carboxylic Acid [cytosol] -> Clopidogrel Carboxylic Acid [periplasm]

356. Clopidogrel Carboxylic Acid diffusion extracellular to periplasm
   Clopidogrel Carboxylic Acid [extracellular space] <-> Clopidogrel Carboxylic Acid [periplasm]

357. Clopidogrel Acyl-Beta-D-Glucuronide diffusion extracellular to periplasm
   Clopidogrel Acyl-Beta-D-Glucuronide [extracellular space] <-> Clopidogrel Acyl-Beta-D-Glucuronide [periplasm]

358. Glucuronate transport in via proton symport Clopidogrel Acyl-Beta-D-Glucuronide, periplasmatic
   Clopidogrel Acyl-Beta-D-Glucuronide [periplasm] + H+ [periplasm] -> Clopidogrel Acyl-Beta-D-Glucuronide [cytosol] + H+ [cytosol]

359. Chloride diffusion extracellular to periplasm
   Chloride [extracellular space] <-> Chloride [periplasm]

360. Major Facilitator(MFS) TCDB:2.A.1.14.6, periplasmatic
   Chloride [periplasm] <-> Chloride [cytosol]

361. carbon dioxide diffusion extracellular to periplasm
   CO2 [extracellular space] <-> CO2 [periplasm]

362. CO2 Transporter via Diffusion, periplasmatic
   CO2 [periplasm] <-> CO2 [cytosol]

363. Co2+ diffusion extracellular to periplasm
   Co2+ [extracellular space] <-> Co2+ [periplasm]

364. cobalt transport in/out via permease (no H+), periplasmatic
   Co2+ [cytosol] <-> Co2+ [periplasm]

365. L-Carnitine diffusion extracellular to periplasm
   L-Carnitine [extracellular space] <-> L-Carnitine [periplasm]

366. Carnitine/butyrobetaine antiporter, periplasmatic
   L-Carnitine [periplasm] + gamma-butyrobetaine [cytosol] <-> L-Carnitine [cytosol] + gamma-butyrobetaine [periplasm]

367. gamma-butyrobetaine diffusion extracellular to periplasm
   gamma-butyrobetaine [extracellular space] <-> gamma-butyrobetaine [periplasm]

368. beta-glucuronidase reaction product export cerivastatin-M1, periplasmatic
   cerivastatin-M1 [cytosol] -> cerivastatin-M1 [periplasm]

369. cerivastatin-M1 diffusion extracellular to periplasm
   cerivastatin-M1 [extracellular space] <-> cerivastatin-M1 [periplasm]

370. beta-glucuronidase reaction product export cerivastatin-M23, periplasmatic
   cerivastatin-M23 [cytosol] -> cerivastatin-M23 [periplasm]

371. cerivastatin-M23 diffusion extracellular to periplasm
   cerivastatin-M23 [extracellular space] <-> cerivastatin-M23 [periplasm]

372. cytosine diffusion extracellular to periplasm
   cytosine [extracellular space] <-> cytosine [periplasm]

373. cytosine transport in via proton symport, periplasmatic
   cytosine [periplasm] + H+ [periplasm] -> cytosine [cytosol] + H+ [cytosol]

374. crotonobetaine diffusion extracellular to periplasm
   crotonobetaine [extracellular space] <-> crotonobetaine [periplasm]

375. Crotonobetaine transport, periplasmatic
   crotonobetaine [cytosol] -> crotonobetaine [periplasm]

376. Cu2+ diffusion extracellular to periplasm
   Cu2+ [extracellular space] <-> Cu2+ [periplasm]

377. Copper transport via ABC system, periplasmatic
   ATP [cytosol] + Cu2+ [periplasm] + H2O [cytosol] -> ADP [cytosol] + Cu2+ [cytosol] + H+ [cytosol] + phosphate [cytosol]

378. Copper export via ATPase, periplasmatic
   ATP [cytosol] + Cu2+ [cytosol] + H2O [cytosol] -> ADP [cytosol] + Cu2+ [periplasm] + H+ [cytosol] + phosphate [cytosol]

379. cerivastatin-M1-glucuronide diffusion extracellular to periplasm
   cerivastatin-M1-glucuronide [extracellular space] <-> cerivastatin-M1-glucuronide [periplasm]

380. Glucuronate transport in via proton symport cerivastatin-M1-glucuronide, periplasmatic
   cerivastatin-M1-glucuronide [periplasm] + H+ [periplasm] -> cerivastatin-M1-glucuronide [cytosol] + H+ [cytosol]

381. cerivastatin-M23-glucuronide diffusion extracellular to periplasm
   cerivastatin-M23-glucuronide [extracellular space] <-> cerivastatin-M23-glucuronide [periplasm]

382. Glucuronate transport in via proton symport cerivastatin-M23-glucuronide, periplasmatic
   cerivastatin-M23-glucuronide [periplasm] + H+ [periplasm] -> cerivastatin-M23-glucuronide [cytosol] + H+ [cytosol]

383. Cyanate diffusion extracellular to periplasm
   Cyanate [extracellular space] <-> Cyanate [periplasm]

384. Cyanate transport via proton symport, periplasmatic
   Cyanate [periplasm] + H+ [periplasm] -> Cyanate [cytosol] + H+ [cytosol]

385. Cytidine diffusion extracellular to periplasm
   Cytidine [extracellular space] <-> Cytidine [periplasm]

386. cytidine transport in via proton symport, periplasmatic
   Cytidine [periplasm] + H+ [periplasm] -> Cytidine [cytosol] + H+ [cytosol]

387. Cytidine Transport in via Sodium Symport, periplasmatic
   Cytidine [periplasm] + Sodium [periplasm] -> Cytidine [cytosol] + Sodium [cytosol]

388. Clonazepam diffusion extracellular to periplasm
   Clonazepam [extracellular space] <-> Clonazepam [periplasm]

389. Deaminated Amiodarone Glucuronide (M14) diffusion extracellular to periplasm
   Deaminated Amiodarone Glucuronide (M14) [extracellular space] <-> Deaminated Amiodarone Glucuronide (M14) [periplasm]

390. Glucuronate transport in via proton symport Deaminated Amiodarone Glucuronide (M14), periplasmatic
   Deaminated Amiodarone Glucuronide (M14) [periplasm] + H+ [periplasm] -> Deaminated Amiodarone Glucuronide (M14) [cytosol] + H+ [cytosol]

391. beta-glucuronidase reaction product export Deaminated Amiodarone (M5), periplasmatic
   Deaminated Amiodarone (M5) [cytosol] -> Deaminated Amiodarone (M5) [periplasm]

392. Deaminated Amiodarone (M5) diffusion extracellular to periplasm
   Deaminated Amiodarone (M5) [extracellular space] <-> Deaminated Amiodarone (M5) [periplasm]

393. 2-deoxyadenosine diffusion extracellular to periplasm
   2-deoxyadenosine [extracellular space] <-> 2-deoxyadenosine [periplasm]

394. deoxyadenosine transport in via proton symport reversible, periplasmatic
   2-deoxyadenosine [periplasm] + H+ [periplasm] <-> 2-deoxyadenosine [cytosol] + H+ [cytosol]

395. Diclofenac Acyl Glucuronide diffusion extracellular to periplasm
   Diclofenac Acyl Glucuronide [extracellular space] <-> Diclofenac Acyl Glucuronide [periplasm]

396. Glucuronate transport in via proton symport Diclofenac Acyl Glucuronide, periplasmatic
   Diclofenac Acyl Glucuronide [periplasm] + H+ [periplasm] -> Diclofenac Acyl Glucuronide [cytosol] + H+ [cytosol]

397. beta-glucuronidase reaction product export Diclofenac, periplasmatic
   Diclofenac [cytosol] -> Diclofenac [periplasm]

398. Diclofenac diffusion extracellular to periplasm
   Diclofenac [extracellular space] <-> Diclofenac [periplasm]

399. deoxycholic acid diffusion extracellular to periplasm
   deoxycholic acid [extracellular space] <-> deoxycholic acid [periplasm]

400. Deoxycytidine diffusion extracellular to periplasm
   Deoxycytidine [extracellular space] <-> Deoxycytidine [periplasm]

401. deoxycytidine transport in via proton symport reversible, periplasmatic
   Deoxycytidine [periplasm] + H+ [periplasm] <-> Deoxycytidine [cytosol] + H+ [cytosol]

402. Di-N-Desethylamiodarone Glucuronide Conjugate (DDEA_Glc)  diffusion extracellular to periplasm
   Di-N-Desethylamiodarone Glucuronide Conjugate (DDEA_Glc) [extracellular space] <-> Di-N-Desethylamiodarone Glucuronide Conjugate (DDEA_Glc) [periplasm]

403. Glucuronate transport in via proton symport Di-N-Desethylamiodarone Glucuronide Conjugate (DDEA_Glc), periplasmatic
   Di-N-Desethylamiodarone Glucuronide Conjugate (DDEA_Glc) [periplasm] + H+ [periplasm] -> Di-N-Desethylamiodarone Glucuronide Conjugate (DDEA_Glc) [cytosol] + H+ [cytosol]

404. beta-glucuronidase reaction product export Di-N-Desethylamiodarone (DDEA), periplasmatic
   Di-N-Desethylamiodarone (DDEA) [cytosol] -> Di-N-Desethylamiodarone (DDEA) [periplasm]

405. Di-N-Desethylamiodarone (DDEA)  diffusion extracellular to periplasm
   Di-N-Desethylamiodarone (DDEA) [extracellular space] <-> Di-N-Desethylamiodarone (DDEA) [periplasm]

406. Desmethylastemozole Glucuronide diffusion extracellular to periplasm
   Desmethylastemozole Glucuronide [extracellular space] <-> Desmethylastemozole Glucuronide [periplasm]

407. Glucuronate transport in via proton symport Desmethylastemozole Glucuronide, periplasmatic
   Desmethylastemozole Glucuronide [periplasm] + H+ [periplasm] -> Desmethylastemozole Glucuronide [cytosol] + H+ [cytosol]

408. beta-glucuronidase reaction product export Desmethylastemizole, periplasmatic
   Desmethylastemizole [cytosol] -> Desmethylastemizole [periplasm]

409. Desmethylastemizole diffusion extracellular to periplasm
   Desmethylastemizole [extracellular space] <-> Desmethylastemizole [periplasm]

410. Gemcitabine diffusion extracellular to periplasm
   Gemcitabine [extracellular space] <-> Gemcitabine [periplasm]

411. Cytidine Deaminase (Gemcitabine), periplasmatic
   Gemcitabine + H2O + H+ -> 2,2-Difluorodeoxyuridine + Ammonium  (periplasm)

412. 2,2-Difluorodeoxyuridine diffusion extracellular to periplasm
   2,2-Difluorodeoxyuridine [extracellular space] <-> 2,2-Difluorodeoxyuridine [periplasm]

413. glycochenodeoxycholate diffusion extracellular to periplasm
   glycochenodeoxycholate [extracellular space] <-> glycochenodeoxycholate [periplasm]

414. Deoxyguanosine diffusion extracellular to periplasm
   Deoxyguanosine [extracellular space] <-> Deoxyguanosine [periplasm]

415. deoxyguanosine transport in via proton symport, periplasmatic
   Deoxyguanosine [periplasm] + H+ [periplasm] -> Deoxyguanosine [cytosol] + H+ [cytosol]

416. 5,6-Dihydro-5-fluorouracil diffusion extracellular to periplasm
   5,6-Dihydro-5-fluorouracil [extracellular space] <-> 5,6-Dihydro-5-fluorouracil [periplasm]

417. 5,6-Dihydro 5-Fluoro Uracil Transport via Faciliated Diffusion, periplasmatic
   5,6-Dihydro-5-fluorouracil [periplasm] <-> 5,6-Dihydro-5-fluorouracil [cytosol]

418. 2,3-dihydroxicinnamic acid diffusion extracellular to periplasm
   2,3-dihydroxicinnamic acid [extracellular space] <-> 2,3-dihydroxicinnamic acid [periplasm]

419. 2,3-dihydroxicinnamic acid transport in via proton symport reversible, periplasmatic
   2,3-dihydroxicinnamic acid [periplasm] + H+ [periplasm] <-> 2,3-dihydroxicinnamic acid [cytosol] + H+ [cytosol]

420. 3-(2,3-Dihydroxyphenyl)propanoate diffusion extracellular to periplasm
   3-(2,3-Dihydroxyphenyl)propanoate [extracellular space] <-> 3-(2,3-Dihydroxyphenyl)propanoate [periplasm]

421. 3-(2,3-Dihydroxyphenyl)propanoate transport in via proton symport reversible, periplasmatic
   3-(2,3-Dihydroxyphenyl)propanoate [periplasm] + H+ [periplasm] <-> 3-(2,3-Dihydroxyphenyl)propanoate [cytosol] + H+ [cytosol]

422. Digoxin 16-Glucuronide diffusion extracellular to periplasm
   Digoxin 16-Glucuronide [extracellular space] <-> Digoxin 16-Glucuronide [periplasm]

423. Glucuronate transport in via proton symport Digoxin 16-Glucuronide, periplasmatic
   Digoxin 16-Glucuronide [periplasm] + H+ [periplasm] -> Digoxin 16-Glucuronide [cytosol] + H+ [cytosol]

424. beta-glucuronidase reaction product export Digoxin, periplasmatic
   Digoxin [cytosol] -> Digoxin [periplasm]

425. Digoxin diffusion extracellular to periplasm
   Digoxin [extracellular space] <-> Digoxin [periplasm]

426. Deoxyinosine diffusion extracellular to periplasm
   Deoxyinosine [extracellular space] <-> Deoxyinosine [periplasm]

427. deoxyinosine transport in via proton symport, periplasmatic
   Deoxyinosine [periplasm] + H+ [periplasm] -> Deoxyinosine [cytosol] + H+ [cytosol]

428. Deleobuvir Glucuronide diffusion extracellular to periplasm
   Deleobuvir Glucuronide [extracellular space] <-> Deleobuvir Glucuronide [periplasm]

429. Glucuronate transport in via proton symport Deleobuvir Glucuronide, periplasmatic
   Deleobuvir Glucuronide [periplasm] + H+ [periplasm] -> Deleobuvir Glucuronide [cytosol] + H+ [cytosol]

430. beta-glucuronidase reaction product export Deleobuvir, periplasmatic
   Deleobuvir [cytosol] -> Deleobuvir [periplasm]

431. Deleobuvir diffusion extracellular to periplasm
   Deleobuvir [extracellular space] <-> Deleobuvir [periplasm]

432. Dimethylamine diffusion extracellular to periplasm
   Dimethylamine [extracellular space] <-> Dimethylamine [periplasm]

433. Dimethylamine transport via proton symport, reversible, periplasmatic
   Dimethylamine [periplasm] + H+ [periplasm] <-> Dimethylamine [cytosol] + H+ [cytosol]

434. Dimethyl sulfoxide diffusion extracellular to periplasm
   Dimethyl sulfoxide [extracellular space] <-> Dimethyl sulfoxide [periplasm]

435. Dimethyl sulfide diffusion extracellular to periplasm
   Dimethyl sulfide [extracellular space] <-> Dimethyl sulfide [periplasm]

436. beta-glucuronidase reaction product export 5-O-Desmethyl Donepezil, periplasmatic
   5-O-Desmethyl Donepezil [cytosol] -> 5-O-Desmethyl Donepezil [periplasm]

437. 5-O-Desmethyl Donepezil diffusion extracellular to periplasm
   5-O-Desmethyl Donepezil [extracellular space] <-> 5-O-Desmethyl Donepezil [periplasm]

438. beta-glucuronidase reaction product export 6-O-Desmethyldonepezil, periplasmatic
   6-O-Desmethyldonepezil [cytosol] -> 6-O-Desmethyldonepezil [periplasm]

439. 6-O-Desmethyldonepezil diffusion extracellular to periplasm
   6-O-Desmethyldonepezil [extracellular space] <-> 6-O-Desmethyldonepezil [periplasm]

440. Donepezil Metabolite M11 diffusion extracellular to periplasm
   Donepezil Metabolite M11 [extracellular space] <-> Donepezil Metabolite M11 [periplasm]

441. Glucuronate transport in via proton symport Donepezil Metabolite M11, periplasmatic
   Donepezil Metabolite M11 [periplasm] + H+ [periplasm] -> Donepezil Metabolite M11 [cytosol] + H+ [cytosol]

442. Donepezil Metabolite M12 diffusion extracellular to periplasm
   Donepezil Metabolite M12 [extracellular space] <-> Donepezil Metabolite M12 [periplasm]

443. Glucuronate transport in via proton symport Donepezil Metabolite M12, periplasmatic
   Donepezil Metabolite M12 [periplasm] + H+ [periplasm] -> Donepezil Metabolite M12 [cytosol] + H+ [cytosol]

444. Donepezil Metabolite M13 diffusion extracellular to periplasm
   Donepezil Metabolite M13 [extracellular space] <-> Donepezil Metabolite M13 [periplasm]

445. Glucuronate transport in via proton symport Donepezil Metabolite M13, periplasmatic
   Donepezil Metabolite M13 [periplasm] + H+ [periplasm] -> Donepezil Metabolite M13 [cytosol] + H+ [cytosol]

446. Donepezil Metabolite M14 diffusion extracellular to periplasm
   Donepezil Metabolite M14 [extracellular space] <-> Donepezil Metabolite M14 [periplasm]

447. Glucuronate transport in via proton symport Donepezil Metabolite M14, periplasmatic
   Donepezil Metabolite M14 [periplasm] + H+ [periplasm] -> Donepezil Metabolite M14 [cytosol] + H+ [cytosol]

448. beta-glucuronidase reaction product export Donepezil Metabolite M9, periplasmatic
   Donepezil Metabolite M9 [cytosol] -> Donepezil Metabolite M9 [periplasm]

449. Donepezil Metabolite M9 diffusion extracellular to periplasm
   Donepezil Metabolite M9 [extracellular space] <-> Donepezil Metabolite M9 [periplasm]

450. Etravarine Dihydroxylated Glucuronide diffusion extracellular to periplasm
   Etravarine Dihydroxylated Glucuronide [extracellular space] <-> Etravarine Dihydroxylated Glucuronide [periplasm]

451. Glucuronate transport in via proton symport Etravarine Dihydroxylated Glucuronide, periplasmatic
   Etravarine Dihydroxylated Glucuronide [periplasm] + H+ [periplasm] -> Etravarine Dihydroxylated Glucuronide [cytosol] + H+ [cytosol]

452. beta-glucuronidase reaction product export Etravarine Dihydroxylated (M4  M5  M6), periplasmatic
   Etravarine Dihydroxylated (M4, M5, M6) [cytosol] -> Etravarine Dihydroxylated (M4, M5, M6) [periplasm]

453. Etravarine Dihydroxylated (M4, M5, M6) diffusion extracellular to periplasm
   Etravarine Dihydroxylated (M4, M5, M6) [extracellular space] <-> Etravarine Dihydroxylated (M4, M5, M6) [periplasm]

454. Dihydroxyvoriconazole Glucuronide diffusion extracellular to periplasm
   Dihydroxyvoriconazole Glucuronide [extracellular space] <-> Dihydroxyvoriconazole Glucuronide [periplasm]